Pathway: Teichoic acid biosynthesis - Dickeya fangzhongdai ND14b
KEGG pathway ced00552
Organism: Dickeya fangzhongdai ND14b (Prokaryotes > Bacteria > Enterobacteria > Dickeya)
Derived from the reference map by orthology, which does not show that the pathway is active here.
Class: Metabolism > Glycan biosynthesis and metabolism

[Reactions]
* di-trans,poly-cis-Undecaprenyl diphosphate => di-trans,poly-cis-Undecaprenyl phosphate. di-trans,poly-cis-Undecaprenyl diphosphate + H2O <=> di-trans,poly-cis-Undecaprenyl phosphate + Orthophosphate (R05627, EC 3.6.1.27). Catalysed by undecaprenyl-diphosphatase: LH89_16960.
* D-Alanine + (DAG)1 (Glc)2 (GlcNAc)1 (Gro)2 (*)1 (P)2 => (Ala)1 (DAG)1 (Glc)2 (GlcNAc)1 (Gro)2 (*)1 (P)2. ATP + D-Alanine + G13185 <=> AMP + Diphosphate + G13186 (R12812, EC 6.1.1.13). Catalysed by D-alanine--poly(phosphoribitol) ligase subunit 1: LH89_11705, LH89_11710, LH89_17660; membrane protein involved in D-alanine export: LH89_17655; D-alanine transfer protein: LH89_17650; D-alanine--poly(phosphoribitol) ligase subunit 2: LH89_17665.
* D-Alanine + (DAG)1 (Gal)2 (Glc)1 (Gro)2 (*)1 (P)2 => (Ala)1 (DAG)1 (Gal)2 (Glc)1 (Gro)2 (*)1 (P)2. ATP + D-Alanine + G13192 <=> AMP + Diphosphate + G13193 (R12904, EC 6.1.1.13). Catalysed by D-alanine--poly(phosphoribitol) ligase subunit 1: LH89_11705, LH89_11710, LH89_17660; membrane protein involved in D-alanine export: LH89_17655; D-alanine transfer protein: LH89_17650; D-alanine--poly(phosphoribitol) ligase subunit 2: LH89_17665.
* UDP-N-acetyl-D-glucosamine + di-trans,poly-cis-Undecaprenyl phosphate => N-Acetyl-alpha-D-glucosaminyl-diphospho-ditrans,octacis-undecaprenol. UDP-N-acetyl-D-glucosamine + di-trans,poly-cis-Undecaprenyl phosphate <=> N-Acetyl-alpha-D-glucosaminyl-diphospho-ditrans,octacis-undecaprenol + UMP (R12859, EC 2.7.8.33). Catalysed by UDP-GlcNAc:undecaprenyl-phosphate/decaprenyl-phosphate GlcNAc-1-phosphate transferase: LH89_13850.
* D-Alanine + alpha-Glycosylated WTA => (Ala)1 (Glc)1 (GlcNAc)1 (Gro)2 (ManNAc)1 (*)1 (P)2 (PP-Und)1. ATP + D-Alanine + alpha-Glycosylated WTA <=> AMP + Diphosphate + G13180 (R12863, EC 6.1.1.13). Catalysed by D-alanine--poly(phosphoribitol) ligase subunit 1: LH89_11705, LH89_11710, LH89_17660; membrane protein involved in D-alanine export: LH89_17655; D-alanine transfer protein: LH89_17650; D-alanine--poly(phosphoribitol) ligase subunit 2: LH89_17665.
* D-Alanine + beta-Glycosylated WTA => (Ala)1 (Glc)1 (GlcNAc)1 (Gro)1 (ManNAc)1 (Rib-ol)2 (*)1 (P)3 (PP-Und)1. ATP + D-Alanine + beta-Glycosylated WTA <=> AMP + Diphosphate + G13171 (R12867, EC 6.1.1.13). Catalysed by D-alanine--poly(phosphoribitol) ligase subunit 1: LH89_11705, LH89_11710, LH89_17660; membrane protein involved in D-alanine export: LH89_17655; D-alanine transfer protein: LH89_17650; D-alanine--poly(phosphoribitol) ligase subunit 2: LH89_17665.
* D-Alanine + alpha-O-GlcNAcylated WTA => (Ala)1 (GlcNAc)2 (Gro)2 (ManNAc)1 (Rib-ol)1 (*)1 (P)3 (PP-Und)1. ATP + D-Alanine + alpha-O-GlcNAcylated WTA <=> AMP + Diphosphate + G13175 (R12871, EC 6.1.1.13). Catalysed by D-alanine--poly(phosphoribitol) ligase subunit 1: LH89_11705, LH89_11710, LH89_17660; membrane protein involved in D-alanine export: LH89_17655; D-alanine transfer protein: LH89_17650; D-alanine--poly(phosphoribitol) ligase subunit 2: LH89_17665.
* D-Alanine + beta-O-GlcNAcylated WTA => (Ala)1 (GlcNAc)2 (Gro)2 (ManNAc)1 (Rib-ol)1 (*)1 (P)3 (PP-Und)1. ATP + D-Alanine + beta-O-GlcNAcylated WTA <=> AMP + Diphosphate + G13177 (R12873, EC 6.1.1.13). Catalysed by D-alanine--poly(phosphoribitol) ligase subunit 1: LH89_11705, LH89_11710, LH89_17660; membrane protein involved in D-alanine export: LH89_17655; D-alanine transfer protein: LH89_17650; D-alanine--poly(phosphoribitol) ligase subunit 2: LH89_17665.
* D-Alanine + (GlcNAc)2 (Gro)2 (ManNAc)1 (Rib-ol)1 (*)1 (P)3 (PP-Und)1 => (Ala)1 (GlcNAc)2 (Gro)2 (ManNAc)1 (Rib-ol)1 (*)1 (P)3 (PP-Und)1. ATP + D-Alanine + G13178 <=> AMP + Diphosphate + G13179 (R12875, EC 6.1.1.13). Catalysed by D-alanine--poly(phosphoribitol) ligase subunit 1: LH89_11705, LH89_11710, LH89_17660; membrane protein involved in D-alanine export: LH89_17655; D-alanine transfer protein: LH89_17650; D-alanine--poly(phosphoribitol) ligase subunit 2: LH89_17665.
* UDP-N-acetyl-alpha-D-glucosamine => UDP-2-acetamido-4-dehydro-2,6-dideoxyglucose. UDP-N-acetyl-alpha-D-glucosamine <=> UDP-2-acetamido-4-dehydro-2,6-dideoxyglucose + H2O (R10266, EC 4.2.1.135). Catalysed by UDP-N-acetylglucosamine 4,6-dehydratase: LH89_08800.
